Transport, extracellular in an organism or community that the file does not name
Subsystem of SRR9274948.asm1 (Gibbons-Lab/2021_microbiome_course_data), a genome-scale metabolic model of an organism or community that the file does not name. It holds 45 reactions and 31 genes.
The model file names no subsystems; reactions are grouped by the subsystem or pathway that their identifiers have in BiGG, VMH, KEGG or MetaCyc, so a group may be only a fragment of its pathway.

reaction | equation | compartment | EC | gene rule | PMID
L arabinitol transport via passive diffusion | L Arabinitol [extracellular space] <=> L Arabinitol [cytosol] | several | - | - | -
4 aminobutyrate reversible transport in via proton symport | 4-Aminobutanoate [extracellular space] + H+ [extracellular space] => 4-Aminobutanoate [cytosol] + H+ [cytosol] | several | - | k141_63_24 | -
Acetaldehyde reversible transport | Acetaldehyde [extracellular space] <=> Acetaldehyde [cytosol] | several | - | none (spontaneous) | -
N-acetyl-D-mannosamine transport via PTS | N-Acetyl-D-mannosamine [extracellular space] + Phosphoenolpyruvate [cytosol] => N-Acetyl-D-mannosamine 6-phosphate [cytosol] + Pyruvate [cytosol] | several | - | k141_22_70 | -
N-acetylneuraminate proton symport | N-Acetylneuraminate [extracellular space] + H+ [extracellular space] => N-Acetylneuraminate [cytosol] + H+ [cytosol] | several | - | k141_56_46 | -
2 oxoglutarate reversible transport via symport | 2-Oxoglutarate [extracellular space] + H+ [extracellular space] => 2-Oxoglutarate [cytosol] + H+ [cytosol] | several | - | k141_33_44 or k141_47_54 | -
L alanine reversible transport via proton symport | L-Alanine [extracellular space] + H+ [extracellular space] => L-Alanine [cytosol] + H+ [cytosol] | several | - | k141_56_16 | -
Alanine-Sodium symporter | L-Alanine [extracellular space] + Sodium [extracellular space] => L-Alanine [cytosol] + Sodium [cytosol] | several | - | k141_40_4 or k141_47_38 or k141_56_16 | -
L arganine reversible transport via proton symport | L-Arginine [extracellular space] + H+ [extracellular space] => L-Arginine [cytosol] + H+ [cytosol] | several | - | k141_40_4 or k141_63_24 | -
ARGtiDF | L-Arginine [extracellular space] <=> L-Arginine [cytosol] | several | - | k141_40_4 or k141_47_38 | -
CAATPS | ATP [cytosol] + 2 Calcium [cytosol] + H2O [cytosol] => ADP [cytosol] + 2 Calcium [extracellular space] + H+ [extracellular space] + Phosphate [cytosol] | several | - | k141_40_122 | -
CO2 transporter via diffusion | CO2 [extracellular space] <=> CO2 [cytosol] | several | - | none (spontaneous) | -
Deoxyribose transport via ABC system | ATP [cytosol] + Deoxyribose [extracellular space] + H2O [cytosol] => ADP [cytosol] + Deoxyribose [cytosol] + H+ [cytosol] + Phosphate [cytosol] | several | - | k141_33_63 and k141_33_66 and k141_47_172 | -
Ethanolamine transport via diffusion  extracellular | Ethanolamine [extracellular space] <=> Ethanolamine [cytosol] | several | - | - | -
Iron  II  transport | Fe2+ [extracellular space] => Fe2+ [cytosol] | several | - | k141_20_43 or k141_66_53 | -
Transport of N-Formimidoyl-L-Glutamate | N-Formimidoyl-L-glutamate [cytosol] <=> N-Formimidoyl-L-glutamate [extracellular space] | several | - | - | -
Glycoaldehydye reversible transport | Glycolaldehyde [extracellular space] <=> Glycolaldehyde [cytosol] | several | - | - | -
D-glucose transport in via proton symport | D-Glucose [extracellular space] + H+ [extracellular space] => D-Glucose [cytosol] + H+ [cytosol] | several | - | k141_52_7 | -
Glyceraldehyde facilitated diffusion | D-Glyceraldehyde [extracellular space] <=> D-Glyceraldehyde [cytosol] | several | - | k141_22_69 | -
Glycolate transport via diffusion | Glycolate [extracellular space] <=> Glycolate [cytosol] | several | - | - | -
Glycerol transport via channel | Glycerol [cytosol] <=> Glycerol [extracellular space] | several | - | k141_22_69 | -
Glycine reversible transport via proton symport | Glycine [extracellular space] + H+ [extracellular space] => Glycine [cytosol] + H+ [cytosol] | several | - | k141_56_12 or k141_56_16 | -
Guanine reversible transport via proton symport | Guanine [extracellular space] + H+ [extracellular space] => Guanine [cytosol] + H+ [cytosol] | several | - | k141_47_21 | -
H2O transport via diffusion | H2O [extracellular space] <=> H2O [cytosol] | several | - | k141_22_69 or k141_36_31 (can also be spontaneous) | -
Hypoxanthine reversible transport via proton symport | H+ [extracellular space] + Hypoxanthine [extracellular space] => H+ [cytosol] + Hypoxanthine [cytosol] | several | - | k141_47_21 | -
Potassium reversible transport  via proton symport | H+ [extracellular space] + Potassium [extracellular space] => H+ [cytosol] + Potassium [cytosol] | several | - | k141_40_113 or k141_40_114 or (k141_40_113 and k141_40_114) | -
L lysine reversible transport via proton symport | H+ [extracellular space] + L-Lysine [extracellular space] => H+ [cytosol] + L-Lysine [cytosol] | several | - | k141_63_24 | -
LYStiDF | L-Lysine [extracellular space] <=> L-Lysine [cytosol] | several | - | k141_40_4 or k141_47_38 or k141_51_18 or k141_63_24 | -
Maltotetraose transport via ABC system | ATP [cytosol] + H2O [cytosol] + Maltotetraose [extracellular space] => ADP [cytosol] + H+ [cytosol] + Maltotetraose [cytosol] + Phosphate [cytosol] | several | 3.6.3 | k141_47_117 | -
Maltose transport in via proton symport | H+ [extracellular space] + Maltose [extracellular space] => H+ [cytosol] + Maltose [cytosol] | several | - | k141_56_46 | -
D mannose transport in via proton symport | H+ [extracellular space] + D-Mannose [extracellular space] => H+ [cytosol] + D-Mannose [cytosol] | several | - | k141_33_141 or k141_47_109 or k141_56_46 | -
Sodium proton antiporter  HNA is 11 | H+ [extracellular space] + Sodium [cytosol] => H+ [cytosol] + Sodium [extracellular space] | several | - | k141_0_2 or k141_2_19 | -
Nicotinamide acid uptake | Nicotinamide [extracellular space] <=> Nicotinamide [cytosol] | several | - | - | -
Ammonia reversible transport | Ammonium [extracellular space] <=> Ammonium [cytosol] | several | - | k141_22_94 | -
Heme transport | Protoheme [extracellular space] <=> Protoheme [cytosol] | several | - | - | -
Phosphate reversible transport via symport | H+ [extracellular space] + Phosphate [extracellular space] => H+ [cytosol] + Phosphate [cytosol] | several | - | k141_42_31 | -
L proline reversible transport via proton symport | H+ [extracellular space] + L-Proline [extracellular space] => H+ [cytosol] + L-Proline [cytosol] | several | - | k141_33_44 or k141_54_33 or k141_56_12 | -
Na+/Proline-L symporter | Sodium [extracellular space] + L-Proline [extracellular space] => Sodium [cytosol] + L-Proline [cytosol] | several | - | k141_54_33 | -
Spermidine transport in via proton antiport | H+ [extracellular space] + Spermidine [cytosol] => H+ [cytosol] + Spermidine [extracellular space] | several | - | - | -
Sucrose transport in via proton symport | H+ [extracellular space] + Sucrose [extracellular space] => H+ [cytosol] + Sucrose [cytosol] | several | - | k141_56_46 | -
Uracil transport via facilated diffusion | Uracil [extracellular space] <=> Uracil [cytosol] | several | - | k141_42_25 | -
Urea transport via facilitate diffusion | Urea [extracellular space] <=> Urea [cytosol] | several | - | k141_22_69 | -
Ornithine transport via diffusion | Ornithine [extracellular space] <=> Ornithine [cytosol] | several | - | k141_40_4 or k141_47_38 | -
Putrescine/ornithine antiporter | Ornithine [cytosol] + Putrescine [extracellular space] <=> Ornithine [extracellular space] + Putrescine [cytosol] | several | - | k141_47_38 | -
Orntithine reversible transport in via proton symport | H+ [extracellular space] + Ornithine [extracellular space] => H+ [cytosol] + Ornithine [cytosol] | several | - | k141_63_24 | -